Peptide metabolism in uncultured Blautia sp ERR1022472
Subsystem of AGORA2 uncultured Blautia sp ERR1022472, a genome-scale metabolic model of uncultured Blautia sp ERR1022472, version 2.01. It holds 18 reactions and 3 genes.

- L-alanyl-L-aspartate + H2O <-> L-alanine + L-aspartate in the cytosol. Hydrolysis of L-alanyl-L-aspartate (EC 3.4.11.23), encoded by uncultured_Blautia_sp_ERR1022472.RAST.CDS.997 or (uncultured_Blautia_sp_ERR1022472.RAST.CDS.2171 or uncultured_Blautia_sp_ERR1022472.RAST.CDS.2255).
- L-alanyl-L-glutamine + H2O <-> L-alanine + L-glutamine in the cytosol. Hydrolysis of L-alanyl-L-glutamine (EC 3.4.11.23), encoded by uncultured_Blautia_sp_ERR1022472.RAST.CDS.997 or (uncultured_Blautia_sp_ERR1022472.RAST.CDS.2171 or uncultured_Blautia_sp_ERR1022472.RAST.CDS.2255).
- L-alanyl-L-glutamate + H2O <-> L-alanine + L-glutamate in the cytosol. Hydrolysis of L-alanyl-L-glutamate (EC 3.4.11.23), encoded by uncultured_Blautia_sp_ERR1022472.RAST.CDS.997 or (uncultured_Blautia_sp_ERR1022472.RAST.CDS.2255 or uncultured_Blautia_sp_ERR1022472.RAST.CDS.2171).
- L-alanylglycine + H2O <-> L-alanine + Glycine in the cytosol. Hydrolysis of L-alanylglycine (EC 3.4.11.23), encoded by uncultured_Blautia_sp_ERR1022472.RAST.CDS.997 or (uncultured_Blautia_sp_ERR1022472.RAST.CDS.2255 or uncultured_Blautia_sp_ERR1022472.RAST.CDS.2171).
- L-alanyl-L-histidine + H2O <-> L-alanine + L-histidine in the cytosol. Hydrolysis of L-alanyl-L-histidine (EC 3.4.11.23), encoded by uncultured_Blautia_sp_ERR1022472.RAST.CDS.997 or (uncultured_Blautia_sp_ERR1022472.RAST.CDS.2255 or uncultured_Blautia_sp_ERR1022472.RAST.CDS.2171).
- L-alanyl-L-leucine + H2O <-> L-alanine + L-leucine in the cytosol. Hydrolysis of L-alanyl-L-leucine (EC 3.4.11.23), encoded by uncultured_Blautia_sp_ERR1022472.RAST.CDS.997 or (uncultured_Blautia_sp_ERR1022472.RAST.CDS.2171 or uncultured_Blautia_sp_ERR1022472.RAST.CDS.2255).
- L-alanyl-L-threonine + H2O <-> L-alanine + L-threonine in the cytosol. Hydrolysis of L-alanyl-L-threonine (EC 3.4.11.23), encoded by uncultured_Blautia_sp_ERR1022472.RAST.CDS.997 or (uncultured_Blautia_sp_ERR1022472.RAST.CDS.2255 or uncultured_Blautia_sp_ERR1022472.RAST.CDS.2171).
- H2O + L-methionyl-L-alanine <-> L-alanine + L-methionine in the cytosol. Hydrolysis of L-methionyl-L-alanine (EC 3.4.11.23), encoded by uncultured_Blautia_sp_ERR1022472.RAST.CDS.997 or (uncultured_Blautia_sp_ERR1022472.RAST.CDS.2171 or uncultured_Blautia_sp_ERR1022472.RAST.CDS.2255).
- Glycyl-L-methionine + H2O <-> Glycine + L-methionine in the cytosol. Hydrolysis of Glycyl-L-methionine (EC 3.4.11.23), encoded by uncultured_Blautia_sp_ERR1022472.RAST.CDS.997 or (uncultured_Blautia_sp_ERR1022472.RAST.CDS.2255 or uncultured_Blautia_sp_ERR1022472.RAST.CDS.2171).
- Glycyl-L-asparagine + H2O <-> L-asparagine + Glycine in the cytosol. Hydrolysis of Glycyl-L-asparagine (EC 3.4.11.23), encoded by uncultured_Blautia_sp_ERR1022472.RAST.CDS.997 or (uncultured_Blautia_sp_ERR1022472.RAST.CDS.2171 or uncultured_Blautia_sp_ERR1022472.RAST.CDS.2255).
- Glycyl-L-aspartate + H2O <-> L-aspartate + Glycine in the cytosol. Hydrolysis of Glycyl-L-aspartate (EC 3.4.11.23), encoded by uncultured_Blautia_sp_ERR1022472.RAST.CDS.997 or (uncultured_Blautia_sp_ERR1022472.RAST.CDS.2171 or uncultured_Blautia_sp_ERR1022472.RAST.CDS.2255).
- Glycyl-L-glutamine + H2O <-> L-glutamine + Glycine in the cytosol. Hydrolysis of Glycyl-L-glutamine (EC 3.4.11.23), encoded by uncultured_Blautia_sp_ERR1022472.RAST.CDS.997 or (uncultured_Blautia_sp_ERR1022472.RAST.CDS.2255 or uncultured_Blautia_sp_ERR1022472.RAST.CDS.2171).
- Glycyl-L-glutamate + H2O <-> L-glutamate + Glycine in the cytosol. Hydrolysis of Glycyl-L-glutamate (EC 3.4.11.23), encoded by uncultured_Blautia_sp_ERR1022472.RAST.CDS.997 or (uncultured_Blautia_sp_ERR1022472.RAST.CDS.2255 or uncultured_Blautia_sp_ERR1022472.RAST.CDS.2171).
- Glycylleucine + H2O <-> Glycine + L-leucine in the cytosol. Hydrolysis of Glycylleucine (EC 3.4.11.2), encoded by uncultured_Blautia_sp_ERR1022472.RAST.CDS.997 or (uncultured_Blautia_sp_ERR1022472.RAST.CDS.2255 or uncultured_Blautia_sp_ERR1022472.RAST.CDS.2171).
- Glycylphenylalanine + H2O <-> Glycine + L-phenylalanine in the cytosol. Hydrolysis of Glycylphenylalanine (EC 3.4.11.2), encoded by uncultured_Blautia_sp_ERR1022472.RAST.CDS.997 or (uncultured_Blautia_sp_ERR1022472.RAST.CDS.2255 or uncultured_Blautia_sp_ERR1022472.RAST.CDS.2171).
- Glycylproline + H2O <-> Glycine + L-proline in the cytosol. Hydrolysis of Prolylglycine (EC 3.4.13.18), encoded by uncultured_Blautia_sp_ERR1022472.RAST.CDS.997 or (uncultured_Blautia_sp_ERR1022472.RAST.CDS.2255 or uncultured_Blautia_sp_ERR1022472.RAST.CDS.2171).
- Glycyl-L-tyrosine + H2O <-> Glycine + L-tyrosine in the cytosol. Hydrolysis of Glycyl-L-tyrosine (EC 3.4.11.23), encoded by uncultured_Blautia_sp_ERR1022472.RAST.CDS.997 or (uncultured_Blautia_sp_ERR1022472.RAST.CDS.2255 or uncultured_Blautia_sp_ERR1022472.RAST.CDS.2171).
- Gly-Cys + H2O -> L-cysteine + Glycine in the cytosol. Gly-Cys aminopeptidase, encoded by uncultured_Blautia_sp_ERR1022472.RAST.CDS.997 or (uncultured_Blautia_sp_ERR1022472.RAST.CDS.2171 or uncultured_Blautia_sp_ERR1022472.RAST.CDS.2255).

Genes: uncultured_Blautia_sp_ERR1022472.RAST.CDS.997, uncultured_Blautia_sp_ERR1022472.RAST.CDS.2171, uncultured_Blautia_sp_ERR1022472.RAST.CDS.2255